A KEGG organism pathway
Organism: Actinomyces sp. oral taxon 897 (Prokaryotes > Bacteria > Actinomycetota > Actinomyces)
The steps and any description are KEGG's general ones. This genome's genes are matched to them by orthology.

## Reaction sequence 1
Step 1: D-Glucose 1-phosphate => dTDP-glucose. dTTP + D-Glucose 1-phosphate <=> Diphosphate + dTDP-glucose (R02328, EC 2.7.7.24). Catalysed by glucose-1-phosphate thymidylyltransferase: rfbA (C3V41_05975), C3V41_01060.
Step 2: dTDP-glucose => dTDP-4-oxo-6-deoxy-D-glucose. dTDP-glucose <=> dTDP-4-oxo-6-deoxy-D-glucose + H2O (R06513, EC 4.2.1.46). Catalysed by dTDP-glucose 4,6-dehydratase: rfbB (C3V41_06075).
Step 3: dTDP-4-oxo-6-deoxy-D-glucose <=> dTDP-4-dehydro-beta-L-rhamnose (R06514, EC 5.1.3.13). Catalysed by dTDP-4-dehydrorhamnose 3,5-epimerase/reductase: C3V41_06005.
Step 4: dTDP-4-dehydro-beta-L-rhamnose => dTDP-L-rhamnose. dTDP-L-rhamnose + NADP+ <=> dTDP-4-dehydro-beta-L-rhamnose + NADPH + H+ (R02777, EC 1.1.1.133). Catalysed by dTDP-4-dehydrorhamnose 3,5-epimerase/reductase: C3V41_06005.

## Further reactions
UDP-glucose => UDP-glucuronate. UDP-glucose + H2O + 2 NAD+ <=> UDP-glucuronate + 2 NADH + 2 H+ (R00286, EC 1.1.1.22). Catalysed by UDPglucose 6-dehydrogenase: C3V41_04750.
D-Mannose 1-phosphate <=> GDP-mannose. GTP + D-Mannose 1-phosphate <=> Diphosphate + GDP-mannose (R00885, EC 2.7.7.13). Catalysed by mannose-1-phosphate guanylyltransferase: C3V41_05925.
D-Glucose 1-phosphate <=> UDP-glucose. UTP + D-Glucose 1-phosphate <=> Diphosphate + UDP-glucose (R00289, EC 2.7.7.9). Catalysed by UTP--glucose-1-phosphate uridylyltransferase: C3V41_03435.
N-Acetyl-alpha-D-glucosamine 1-phosphate => UDP-N-acetyl-alpha-D-glucosamine. UTP + N-Acetyl-alpha-D-glucosamine 1-phosphate <=> Diphosphate + UDP-N-acetyl-alpha-D-glucosamine (R00416, EC 2.7.7.23). Catalysed by bifunctional UDP-N-acetylglucosamine pyrophosphorylase / glucosamine-1-phosphate N-acetyltransferase: C3V41_08555.

## Other genes on the map
galE (C3V41_06125): UDP-glucose 4-epimerase GalE [K01784; EC 5.1.3.2]
glf (C3V41_06040): UDP-galactopyranose mutase [K01854; EC 5.4.99.9]
glf (C3V41_06050): UDP-galactopyranose mutase [K01854; EC 5.4.99.9]
manA (C3V41_05455): mannose-6-phosphate isomerase, class I [K01809; EC 5.3.1.8]
C3V41_12195: phosphomannomutase [K01840; EC 5.4.2.8]

This pathway is O-Antigen nucleotide sugar biosynthesis - Actinomyces sp. oral taxon 897.
KEGG pathway acto00541
Class: Metabolism > Glycan biosynthesis and metabolism

## Modules complete in this genome
dTDP-L-Rha biosynthesis, Glc-1P => dTDP-L-Rha (M00793)
